Pyrimidine metabolism in an organism or community that the file does not name
Subsystem of E3R09 (sirno/niche_expansion_data), a genome-scale metabolic model of an organism or community that the file does not name. It holds 4 reactions and 3 genes.
The model file names no subsystems; reactions are grouped by the subsystem or pathway that their identifiers have in BiGG, VMH, KEGG or MetaCyc, so a group may be only a fragment of its pathway.

reaction | equation | compartment | EC | gene rule | PMID
DCMP deaminase | DCMP + H+ + H2O <-> DUMP + Ammonium | cytosol | 3.5.4.12 | SEED_fig_6666666_289261_peg_2349 | -
ITP:cytidine 5'-phosphotransferase | Cytidine + ITP -> CMP + H+ + IDP | cytosol | 2.7.1.48 | SEED_fig_6666666_289261_peg_1103 | -
Pyruvate kinase(5) | H+ + IDP + Phosphoenolpyruvate -> ITP + Pyruvate | cytosol | 2.7.1.40 | SEED_fig_6666666_289261_peg_1357 | -
Uridine kinase (ITP:Uridine) | ITP + Uridine -> H+ + IDP + UMP | cytosol | 2.7.1.48 | SEED_fig_6666666_289261_peg_1103 | -